Other Amino Acid Metabolism in an organism or community that the file does not name
Subsystem of SRR9220211.asm1 (Gibbons-Lab/2021_microbiome_course_data), a genome-scale metabolic model of an organism or community that the file does not name. It holds 3 reactions and 3 genes.
The model file names no subsystems; reactions are grouped by the subsystem or pathway that their identifiers have in BiGG, VMH, KEGG or MetaCyc, so a group may be only a fragment of its pathway.

1. Amidase (AMID4), EC 3.5.1.4
   Acetamide + H2O => Acetate + Ammonium  (cytosol)
   Genes: k141_353_36 or k141_532_22

2. Choline dehydrogenase (CHOLD), EC 1.1.1.1
   Choline + Nicotinamide adenine dinucleotide => Betaine aldehyde + H+ + Nicotinamide adenine dinucleotide - reduced  (cytosol)
   Genes: k141_268_11

3. NH4OH dissociation (NH4OHDs)
   H+ + Ammonium hydroxide <=> H2O + Ammonium  (cytosol)

Genes: k141_353_36, k141_532_22, k141_268_11